BO (cumbof/muODE): D-glucosaminate degradation
Organism: an organism or community that the file does not name
3 reactions and 2 genes.

- 2-Dehydro-3-deoxy-D-galactonate 6-phosphate <-> Pyruvate + Glyceraldehyde3-phosphate in the cytosol. 2-dehydro-3-deoxy-D-galactonate-6-phosphate D-glyceraldehyde-3-phosphate-lyase (pyruvate-forming) (EC 4.1.2.55, 4.1.2.14), no gene assigned.
- 2-Keto-3-deoxy-6-phosphogluconate <-> Pyruvate + Glyceraldehyde3-phosphate in the cytosol. 2-dehydro-3-deoxy-D-gluconate-6-phosphate D-glyceraldehyde-3-phosphate-lyase (EC 4.1.2.55, 4.1.2.14), no gene assigned.
- (2R)-2-hydroxy-4-oxopentanedioate <-> Pyruvate + Glyoxalate in the cytosol. D-4-Hydroxy-2-oxoglutarate glyoxylate-lyase (EC 4.1.1.112), encoded by CP012938_1_1740 or CP012938_1_1751.

Genes: CP012938_1_1740, CP012938_1_1751